AGORA2 Acinetobacter baumannii AB 1595 8: Tyrosine metabolism
Organism: Acinetobacter baumannii AB 1595 8
9 reactions and 14 genes.

1. 5 carboxymethyl 2 hydroxymuconate delta isomerase, EC 5.3.3.10
   5-Carboxymethyl-2-hydroxymuconate ⇌ 5-Carboxy-2-oxohept-3-enedioate  (cytosol)
   Genes: B744_RS0100885

2. Arogenate dehydrogenase (NAD+), EC 1.3.1.43
   L-Arogenate + NAD+ ⇌ CO2 + NADH + L-tyrosine  (cytosol)
   Genes: 1221248.3.2368_23_6.peg

3. Tyrosine Transaminase, EC 2.6.1.1, 2.6.1.5, 2.6.1.57, 2.6.1.9
   2-Oxoglutarate + L-tyrosine ⇌ 3-(4-hydroxyphenyl)pyruvate + L-glutamate  (cytosol)
   Genes: 1221248.3.1354_21.peg or 1221248.3.1487_21.peg or 1221248.3.1579_20.peg or 1221248.3.1774_21.peg or 1221248.3.1789_21.peg or 1221248.3.345_21.peg or 1221248.3.3562_16.peg or 1221248.3.3821_21.peg or 1221248.3.77_21.peg

4. 4-Hydroxyphenylpyruvate:Oxygen Oxidoreductase, EC 1.13.11.27
   3-(4-hydroxyphenyl)pyruvate + O2 → CO2 + homogentisate  (cytosol)
   Genes: B744_RS0106990

5. indolepyruvate ferredoxin oxidoreductase (hydroxyphenylpyvurate), EC 1.2.7.8
   3-(4-hydroxyphenyl)pyruvate + CoA + Oxidized ferredoxin + H+ ⇌ CO2 + Reduced ferredoxin + 4-Hydroxyphenylacetyl-CoA  (cytosol)

6. phenylacetate-CoA ligase (hydroxyphenylacetate), EC 6.2.1.-
   4-hydroxyphenylacetate + ATP + CoA ⇌ AMP + 4-Hydroxyphenylacetyl-CoA + Diphosphate  (cytosol)

7. prephenate dehydrogenase, EC 1.3.1.12
   NAD+ + Prephenate → 3-(4-hydroxyphenyl)pyruvate + CO2 + NADH  (cytosol)
   Genes: 1221248.3.2368_23_6.peg

8. PrephenateNADP+ oxidoreductase(decarboxylating), EC 1.3.1.13
   NADP+ + Prephenate → 3-(4-hydroxyphenyl)pyruvate + CO2 + NADPH  (cytosol)
   Genes: B744_RS0112540

9. Tyramine:Oxygen Oxidoreductase (Deaminating) (Flavin-Containing) (Cytosol), EC 1.4.3.21, 1.4.3.4, 1.4.9.2, 1.4.99.4
   H2O + O2 + Tyramine → (4-hydroxyphenyl)acetaldehyde + Hydrogen peroxide + Ammonium  (cytosol)
   Genes: B744_RS0108360

Genes: B744_RS0106990, B744_RS0100885, 1221248.3.2368_23_6.peg, B744_RS0112540, B744_RS0108360, 1221248.3.1354_21.peg, 1221248.3.1487_21.peg, 1221248.3.1579_20.peg, 1221248.3.1774_21.peg, 1221248.3.1789_21.peg, 1221248.3.345_21.peg, 1221248.3.3562_16.peg, 1221248.3.3821_21.peg, 1221248.3.77_21.peg